KBase model GCF_001644565.1: Lysine biosynthesis
Organism: Deinococcus puniceus
9 reactions and 5 genes.
The model file names no subsystems; reactions are grouped by the subsystem or pathway that their identifiers have in BiGG, VMH, KEGG or MetaCyc, so a group may be only a fragment of its pathway.

reaction | equation | compartment | EC | gene rule | PMID
L-2-Aminoadipate:2-oxoglutarate aminotransferase | 2-Oxoglutarate + L-2-Aminoadipate <-> L-Glutamate + 2-Oxoadipate | cytosol | 2.6.1.39 | SU48_RS01790 | -
rxn03012 | L-2-Amino-6-oxopimelate -> H2O + H+ + tetrahydrodipicolinate | cytosol | 3.5.99.- | - | -
meso-2,6-diaminoheptanedioate carboxy-lyase (L-lysine-forming) | H+ + meso-2,6-Diaminopimelate -> CO2 + L-Lysine | cytosol | 4.1.1.20 | SU48_RS04280 | -
Homoisocitrate hydro-lyase | Homoisocitrate <-> H2O + cis-Homoaconitate | cytosol | 4.2.1.114, 4.2.1.36 | SU48_RS08680 or SU48_RS08690 | -
2-Hydroxybutane-1,2,4-tricarboxylate hydro-lyase | Homocitrate <-> H2O + cis-Homoaconitate | cytosol | 4.2.1.114 | SU48_RS08680 or SU48_RS08690 | -
acetyl-CoA:2-oxoglutarate C-acetyltransferase (thioester-hydrolysing, carboxymethyl forming) | H2O + Acetyl-CoA + 2-Oxoglutarate -> CoA + H+ + Homocitrate | cytosol | 2.3.3.14, 4.1.3.21 | SU48_RS09275 | -
2,3,4,5-Tetrahydrodipicolinate:NADP+ oxidoreductase | NADPH + H+ + Dihydrodipicolinate -> NADP + tetrahydrodipicolinate | cytosol | 1.3.1.26 | - | -
UDP-N-acetylmuramoyl-L-alanyl-D-glutamate:(L)-meso-2,6-diaminoheptanedioate gamma-ligase (ADP-forming) | ATP + meso-2,6-Diaminopimelate + UDP-N-acetylmuramoyl-L-alanyl-D-glutamate -> ADP + Phosphate + H+ + UDP-N-acetylmuramoyl-L-alanyl-D-gamma-glutamyl-meso-2-6-diaminopimelate | cytosol | 6.3.2.13 | - | -
UDP-N-acetylmuramoyl-L-alanyl-D-glutamyl-meso-2,6-diaminoheptanedioate:D-alanyl-D-alanine ligase(ADP-forming) | ATP + Ala-Ala + UDP-N-acetylmuramoyl-L-alanyl-D-gamma-glutamyl-meso-2-6-diaminopimelate -> ADP + Phosphate + H+ + UDP-N-acetylmuramoyl-L-alanyl-D-glutamyl-6-carboxy-L-lysyl-D-alanyl- D-alanine | cytosol | 6.3.2.10, 6.3.2.15 | - | -

Genes: SU48_RS01790, SU48_RS08680, SU48_RS08690, SU48_RS04280, SU48_RS09275